# Sulfur cycle - Aequorivita ciconiae
KEGG pathway aev01320
Organism: Aequorivita ciconiae (Prokaryotes > Bacteria > Bacteroidota > Aequorivita)
The steps and any description are KEGG's general ones. This genome's genes are matched to them by orthology.
Class: Pathway map

## Assimilatory sulfate reduction, sulfate => H2S (module M00176, partly present)
(1) Sulfate => Adenylyl sulfate. ATP + Sulfate <=> Diphosphate + Adenylyl sulfate (R00529, EC 2.7.7.4). Catalysed by sulfate adenylyltransferase subunit 1: EI546_06020; sulfate adenylyltransferase subunit 2: cysD (EI546_06025).
(2) Adenylyl sulfate => 3'-Phosphoadenylyl sulfate. ATP + Adenylyl sulfate <=> ADP + 3'-Phosphoadenylyl sulfate (R00509, EC 2.7.1.25). Catalysed by adenylylsulfate kinase: cysC (EI546_06030).
(3) 3'-Phosphoadenylyl sulfate => Sulfite. Thioredoxin + 3'-Phosphoadenylyl sulfate <=> Thioredoxin disulfide + Sulfite + Adenosine 3',5'-bisphosphate (R02021, EC 1.8.4.8). Catalysed by phosphoadenosine phosphosulfate reductase: EI546_08115.
(4) Sulfite => Hydrogen sulfide. Reaction R00858 or R00859. No gene is listed for this step.
